blankName (saracardoso/Metabolic_Models): Transport reactions (part 5 of 21)
Organism: Homo sapiens
4034 reactions and 586 genes.

reaction | equation | compartment | EC | gene rule | PMID
MAR06309 | arginine [mitochondria] + H+ [cytosol] + histidine [cytosol] → arginine [cytosol] + H+ [mitochondria] + histidine [mitochondria] | several | - | SLC25A2 | 14598172 Closed in the default model.
MAR06312 | arginine [cytosol] + citrulline [mitochondria] + H+ [inner mitochondria] → arginine [mitochondria] + citrulline [cytosol] + H+ [mitochondria] | several | - | SLC25A2 | 14598172 Closed in the default model.
MAR06311 | arginine [mitochondria] + citrulline [cytosol] + H+ [cytosol] → arginine [cytosol] + citrulline [mitochondria] + H+ [mitochondria] | several | - | SLC25A2 | 14598172 Closed in the default model.
MAR06323 | arginine [cytosol] + H+ [inner mitochondria] → arginine [mitochondria] + H+ [mitochondria] | several | - | SLC25A15 or SLC25A2 | 14598172, 18406340 Closed in the default model.
MAR06324 | arginine [mitochondria] + H+ [cytosol] → arginine [cytosol] + H+ [mitochondria] | several | - | SLC25A15 or SLC25A2 | 14598172, 8132483 Closed in the default model.
Arginine Mitochondrial Transport via Ornithine Carrier | arginine [cytosol] + H+ [mitochondria] → arginine [mitochondria] + H+ [cytosol] | several | 4.3.2.1 | SLC25A15 or SLC25A2 | 14598172 Closed in the default model.
Transport of Glutamine by Y+Lat1 Or Y+Lat2 with Symporter of H | arginine [cytosol] + glutamine [extracellular] + H+ [extracellular] → arginine [extracellular] + glutamine [cytosol] + H+ [cytosol] | several | - | (SLC7A6 and SLC3A2) or (SLC7A7 and SLC3A2) | 11546643, 18195088
Arginine Transport by B0At3 | arginine [extracellular] + chloride [extracellular] + Na+ [extracellular] → arginine [cytosol] + chloride [cytosol] + Na+ [cytosol] | several | - | CLTRN and SLC6A18 | - Closed in the default model.
Transport of L-Histidine by Y+Lat1 Or Y+Lat2 Transporters | arginine [cytosol] + histidine [extracellular] + Na+ [extracellular] → arginine [extracellular] + histidine [cytosol] + Na+ [cytosol] | several | - | (SLC7A6 and SLC3A2) or (SLC7A7 and SLC3A2) | 11546643, 18195088
Putrescine Export via Putrescine/Arginine Exchanger | arginine [extracellular] + putrescine [cytosol] → arginine [cytosol] + putrescine [extracellular] | several | 3.6.3.44 | SLC7A7 and SLC3A2 | -
Transport of Histidine by Y+Lat1 Or Y+Lat2 with Symporter of H | arginine [cytosol] + H+ [extracellular] + histidine [extracellular] → arginine [extracellular] + H+ [cytosol] + histidine [cytosol] | several | - | (SLC7A6 and SLC3A2) or (SLC7A7 and SLC3A2) | 11546643, 18195088
Transport by Y+Lat-2 into Extracellular Space | arginine [extracellular] + N1-acetylspermidine [cytosol] → arginine [cytosol] + N1-acetylspermidine [extracellular] | several | - | SLC7A6 and SLC3A2 | 18660501
Transport of Leucine by Y+Lat1 Or Y+Lat2 with Symporter of H | arginine [cytosol] + H+ [extracellular] + leucine [extracellular] → arginine [extracellular] + H+ [cytosol] + leucine [cytosol] | several | - | (SLC7A6 and SLC3A2) or (SLC7A7 and SLC3A2) | 11546643, 18195088
MAR05085 | leucine [cytosol] → leucine [extracellular] | several | - | (SLC7A8 and SLC3A2) or SLC7A2 or SLC7A5 or SLC36A1 or SLC7A1 or SLC43A1 or SLC7A7 or SLC7A3 or SLC43A2 | 12930836, 16288981, 911815, 10049700, 10574970, 11389679, 11557028, 11564694, 12824232, 14574404 Closed in the default model.
MAR05315 | leucine [extracellular] + Na+ [extracellular] → leucine [cytosol] + Na+ [cytosol] | several | - | SLC7A2 or SLC6A15 or SLC38A1 or SLC38A2 or SLC38A4 or SLC7A1 or SLC7A3 or SLC3A2 or SLC6A19 or SLC6A14 | 12930836, 17322374 Closed in the default model.
MAR05505 | leucine [cytosol] + serine [extracellular] → leucine [extracellular] + serine [cytosol] | several | - | SLC7A5 | 14770309, 14770310 Closed in the default model.
MAR05466 | glycine [cytosol] + leucine [extracellular] → glycine [extracellular] + leucine [cytosol] | several | - | SLC7A5 | 14770309, 14770310 Closed in the default model.
MAR05470 | glycine [cytosol] + threonine [extracellular] ⇌ glycine [extracellular] + threonine [cytosol] | several | - | SLC7A5 or SLC7A10 or SLC3A2 | 14770309, 14770310
MAR05588 | glutamine [cytosol] + glycine [extracellular] + Na+ [extracellular] → glutamine [extracellular] + glycine [cytosol] + Na+ [cytosol] | several | - | SLC7A6 or SLC7A5 | 14770309, 14770310 Closed in the default model.
MAR05497 | glutamine [cytosol] + threonine [extracellular] ⇌ glutamine [extracellular] + threonine [cytosol] | several | - | SLC7A5 or SLC7A10 or SLC3A2 | 14770309, 14770310
MAR05617 | glutamine [extracellular] + glycine [cytosol] + Na+ [extracellular] → glutamine [cytosol] + glycine [extracellular] + Na+ [cytosol] | several | - | SLC7A6 or SLC7A5 | 14770309, 14770310 Closed in the default model.
MAR05488 | glutamine [cytosol] + methionine [extracellular] → glutamine [extracellular] + methionine [cytosol] | several | - | SLC7A5 | 14770309, 14770310 Closed in the default model.
MAR05619 | glutamine [extracellular] + Na+ [extracellular] + serine [cytosol] → glutamine [cytosol] + Na+ [cytosol] + serine [extracellular] | several | - | SLC7A6 or SLC1A5 | 14770309, 14770310 Closed in the default model.
MAR05489 | glutamine [cytosol] + tryptophan [extracellular] → glutamine [extracellular] + tryptophan [cytosol] | several | - | SLC7A5 | 14770309, 14770310 Closed in the default model.
MAR05620 | glutamine [extracellular] + methionine [cytosol] + Na+ [extracellular] → glutamine [cytosol] + methionine [extracellular] + Na+ [cytosol] | several | - | SLC7A6 or SLC7A5 | 14770309, 14770310 Closed in the default model.
MAR05490 | glutamine [cytosol] + phenylalanine [extracellular] → glutamine [extracellular] + phenylalanine [cytosol] | several | - | SLC7A5 | 14770309, 14770310 Closed in the default model.
MAR05621 | glutamine [extracellular] + Na+ [extracellular] + tryptophan [cytosol] → glutamine [cytosol] + Na+ [cytosol] + tryptophan [extracellular] | several | - | SLC7A6 or SLC7A5 | 14770309, 14770310 Closed in the default model.
MAR05491 | glutamine [cytosol] + tyrosine [extracellular] → glutamine [extracellular] + tyrosine [cytosol] | several | - | SLC7A5 | 14770309, 14770310 Closed in the default model.
MAR05622 | glutamine [extracellular] + Na+ [extracellular] + phenylalanine [cytosol] → glutamine [cytosol] + Na+ [cytosol] + phenylalanine [extracellular] | several | - | SLC7A6 or SLC7A5 | 14770309, 14770310 Closed in the default model.
MAR05493 | glutamine [cytosol] + leucine [extracellular] → glutamine [extracellular] + leucine [cytosol] | several | - | SLC7A5 | 14770309, 14770310 Closed in the default model.
MAR05623 | glutamine [extracellular] + Na+ [extracellular] + tyrosine [cytosol] → glutamine [cytosol] + Na+ [cytosol] + tyrosine [extracellular] | several | - | SLC7A6 or SLC7A5 | 14770309, 14770310 Closed in the default model.
MAR05494 | glutamine [cytosol] + proline [extracellular] → glutamine [extracellular] + proline [cytosol] | several | - | SLC7A5 | 14770309, 14770310 Closed in the default model.
MAR05624 | cysteine [cytosol] + glutamine [extracellular] + Na+ [extracellular] → cysteine [extracellular] + glutamine [cytosol] + Na+ [cytosol] | several | - | SLC7A6 or SLC1A5 | 14770309, 14770310 Closed in the default model.
MAR05707 | cysteine [extracellular] + glycine [cytosol] + Na+ [extracellular] → cysteine [cytosol] + glycine [extracellular] + Na+ [cytosol] | several | - | SLC7A6 | 14770309, 14770310 Closed in the default model.
MAR05515 | cysteine [cytosol] + methionine [extracellular] → cysteine [extracellular] + methionine [cytosol] | several | - | SLC7A5 | 14770309, 14770310 Closed in the default model.
MAR05709 | cysteine [extracellular] + glutamine [cytosol] + Na+ [extracellular] → cysteine [cytosol] + glutamine [extracellular] + Na+ [cytosol] | several | - | SLC7A6 or SLC1A5 or SLC1A4 | 14770309, 14770310 Closed in the default model.
MAR05525 | cysteine [cytosol] + tryptophan [extracellular] → cysteine [extracellular] + tryptophan [cytosol] | several | - | SLC7A5 | 14770309, 14770310 Closed in the default model.
MAR05710 | cysteine [extracellular] + Na+ [extracellular] + serine [cytosol] → cysteine [cytosol] + Na+ [cytosol] + serine [extracellular] | several | - | SLC7A6 or SLC1A5 or SLC1A4 | 14770309, 14770310 Closed in the default model.
MAR05534 | cysteine [cytosol] + phenylalanine [extracellular] → cysteine [extracellular] + phenylalanine [cytosol] | several | - | SLC7A5 or ABCA1 | 14770309, 14770310 Closed in the default model.
MAR05711 | cysteine [extracellular] + methionine [cytosol] + Na+ [extracellular] → cysteine [cytosol] + methionine [extracellular] + Na+ [cytosol] | several | - | SLC7A6 | 14770309, 14770310 Closed in the default model.
MAR05542 | cysteine [cytosol] + tyrosine [extracellular] → cysteine [extracellular] + tyrosine [cytosol] | several | - | SLC7A5 | 14770309, 14770310 Closed in the default model.
MAR05712 | cysteine [extracellular] + Na+ [extracellular] + tryptophan [cytosol] → cysteine [cytosol] + Na+ [cytosol] + tryptophan [extracellular] | several | - | SLC7A6 | 14770309, 14770310 Closed in the default model.
MAR05551 | cysteine [cytosol] + proline [extracellular] → cysteine [extracellular] + proline [cytosol] | several | - | SLC7A5 | 14770309, 14770310 Closed in the default model.
MAR05713 | cysteine [extracellular] + Na+ [extracellular] + phenylalanine [cytosol] → cysteine [cytosol] + Na+ [cytosol] + phenylalanine [extracellular] | several | - | SLC7A6 | 14770309, 14770310 Closed in the default model.
MAR05553 | cysteine [cytosol] + valine [extracellular] → cysteine [extracellular] + valine [cytosol] | several | - | SLC7A5 | 14770309, 14770310 Closed in the default model.
MAR05714 | cysteine [extracellular] + Na+ [extracellular] + tyrosine [cytosol] → cysteine [cytosol] + Na+ [cytosol] + tyrosine [extracellular] | several | - | SLC7A6 | 14770309, 14770310 Closed in the default model.
MAR05554 | cysteine [cytosol] + threonine [extracellular] → cysteine [extracellular] + threonine [cytosol] | several | - | SLC7A5 | 14770309, 14770310 Closed in the default model.
MAR05715 | cysteine [extracellular] + leucine [cytosol] + Na+ [extracellular] → cysteine [cytosol] + leucine [extracellular] + Na+ [cytosol] | several | - | SLC7A6 | 14770309, 14770310 Closed in the default model.
MAR05555 | cysteine [cytosol] + homoserine [extracellular] → cysteine [extracellular] + homoserine [cytosol] | several | - | SLC7A5 | 14770309, 14770310 Closed in the default model.
MAR05716 | cysteine [extracellular] + Na+ [extracellular] + proline [cytosol] → cysteine [cytosol] + Na+ [cytosol] + proline [extracellular] | several | - | SLC7A6 | 14770309, 14770310 Closed in the default model.
MAR05556 | cysteine [cytosol] + isoleucine [extracellular] → cysteine [extracellular] + isoleucine [cytosol] | several | - | SLC7A5 | 14770309, 14770310 Closed in the default model.
MAR05717 | asparagine [cytosol] + cysteine [extracellular] + Na+ [extracellular] → asparagine [extracellular] + cysteine [cytosol] + Na+ [cytosol] | several | - | SLC7A6 or SLC1A5 or SLC1A4 | 14770309, 14770310 Closed in the default model.
MAR05884 | asparagine [extracellular] + Na+ [extracellular] + ornithine [cytosol] → asparagine [cytosol] + Na+ [cytosol] + ornithine [extracellular] | several | - | SLC7A6 | 14770309, 14770310 Closed in the default model.
MAR05687 | asparagine [cytosol] + Na+ [extracellular] + phenylalanine [extracellular] → asparagine [extracellular] + Na+ [cytosol] + phenylalanine [cytosol] | several | - | SLC7A6 | 14770309, 14770310
MAR05885 | asparagine [extracellular] + histidine [cytosol] + Na+ [extracellular] → asparagine [cytosol] + histidine [extracellular] + Na+ [cytosol] | several | - | SLC7A6 | 14770309, 14770310 Closed in the default model.
MAR05702 | asparagine [cytosol] + Na+ [extracellular] + tyrosine [extracellular] → asparagine [extracellular] + Na+ [cytosol] + tyrosine [cytosol] | several | - | SLC7A6 | 14770309, 14770310 Closed in the default model.
MAR05886 | asparagine [extracellular] + citrulline [cytosol] + Na+ [extracellular] → asparagine [cytosol] + citrulline [extracellular] + Na+ [cytosol] | several | - | SLC7A6 | 14770309, 14770310 Closed in the default model.
MAR05732 | asparagine [cytosol] + leucine [extracellular] + Na+ [extracellular] → asparagine [extracellular] + leucine [cytosol] + Na+ [cytosol] | several | - | SLC7A6 | 14770309, 14770310 Closed in the default model.
MAR06382 | asparagine [extracellular] + H+ [cytosol] + Na+ [extracellular] → asparagine [cytosol] + H+ [extracellular] + Na+ [cytosol] | several | - | SLC38A5 or SLC38A1 or SLC38A2 or SLC38A4 or SLC6A14 | 12845534 Closed in the default model.
MAR05747 | asparagine [cytosol] + Na+ [extracellular] + proline [extracellular] → asparagine [extracellular] + Na+ [cytosol] + proline [cytosol] | several | - | SLC7A6 | 14770309, 14770310 Closed in the default model.
Transport of L-Asparagine by Atb0 Transporter | asparagine [extracellular] + chloride [extracellular] + 2 Na+ [extracellular] → asparagine [cytosol] + chloride [cytosol] + 2 Na+ [cytosol] | several | - | SLC6A14 | 18195088 Closed in the default model.
MAR05778 | asparagine [cytosol] + Na+ [extracellular] + valine [extracellular] → asparagine [extracellular] + Na+ [cytosol] + valine [cytosol] | several | - | SLC7A6 | 14770309, 14770310
Asparagine Transport by B0At3 | asparagine [extracellular] + chloride [extracellular] + Na+ [extracellular] → asparagine [cytosol] + chloride [cytosol] + Na+ [cytosol] | several | - | CLTRN and SLC6A18 | - Closed in the default model.
MAR05793 | asparagine [cytosol] + Na+ [extracellular] + threonine [extracellular] → asparagine [extracellular] + Na+ [cytosol] + threonine [cytosol] | several | - | SLC7A6 or SLC1A5 | 14770309, 14770310 Closed in the default model.
MAR05530 | threonine [cytosol] + tryptophan [extracellular] → threonine [extracellular] + tryptophan [cytosol] | several | - | SLC7A5 or ABCA1 | 14770309, 14770310 Closed in the default model.
MAR05091 | threonine [extracellular] → threonine [cytosol] | several | - | (SLC7A8 and SLC3A2) or SLC7A2 or SLC7A5 or SLC36A1 or SLC7A10 or SLC7A1 or SLC43A1 or SLC7A7 or SLC7A3 or SLC43A2 | 12930836, 16288981, 911815, 10049700, 10574970, 11389679, 11557028, 11564694, 12824232, 14574404 Closed in the default model.
MAR05547 | threonine [cytosol] + tyrosine [extracellular] → threonine [extracellular] + tyrosine [cytosol] | several | - | SLC7A5 or SLC4A5 | 14770309, 14770310 Closed in the default model.
MAR05326 | Na+ [extracellular] + threonine [extracellular] → Na+ [cytosol] + threonine [cytosol] | several | - | SLC6A15 or SLC38A1 or SLC38A2 or SLC38A4 or SLC6A14 | 12845534, 10823827, 11452978, 15632147 Closed in the default model.
MAR05572 | threonine [cytosol] + valine [extracellular] → threonine [extracellular] + valine [cytosol] | several | - | SLC7A5 | 14770309, 14770310 Closed in the default model.
MAR05509 | serine [cytosol] + threonine [extracellular] → serine [extracellular] + threonine [cytosol] | several | - | SLC7A5 | 14770309, 14770310 Closed in the default model.
MAR05079 | serine [extracellular] → serine [cytosol] | several | - | (SLC7A8 and SLC3A2) or SLC7A2 or SLC7A5 or SLC36A1 or SLC7A10 or SLC7A1 or SLC43A1 or SLC7A7 or SLC7A3 or SLC43A2 | 12930836, 16288981, 911815, 10049700, 10574970, 11389679, 11557028, 11564694, 12824232, 14574404 Closed in the default model.
MAR05501 | serine [cytosol] + tryptophan [extracellular] → serine [extracellular] + tryptophan [cytosol] | several | - | SLC7A5 | 14770309, 14770310 Closed in the default model.
MAR05500 | methionine [cytosol] + serine [extracellular] → methionine [extracellular] + serine [cytosol] | several | - | SLC7A5 | 14770309, 14770310 Closed in the default model.
MAR05324 | methionine [extracellular] + Na+ [extracellular] → methionine [cytosol] + Na+ [cytosol] | several | - | SLC6A15 or SLC38A1 or SLC38A2 or SLC38A4 or SLC6A19 or SLC22A5 or SLC6A14 | 12845534 Closed in the default model.
MAR05073 | methionine [cytosol] → methionine [extracellular] | several | - | (SLC7A8 and SLC3A2) or SLC7A2 or SLC7A5 or SLC36A1 or SLC7A1 or SLC43A1 or SLC7A7 or SLC7A3 or SLC43A2 | 12930836, 16288981, 911815, 10049700, 10574970, 11389679, 11557028, 11564694, 12824232, 14574404 Closed in the default model.
MAR05516 | leucine [cytosol] + methionine [extracellular] → leucine [extracellular] + methionine [cytosol] | several | - | SLC7A5 and SLC3A2 | 14770309, 14770310 Closed in the default model.
MAR05561 | homoserine [cytosol] + leucine [extracellular] → homoserine [extracellular] + leucine [cytosol] | several | - | SLC7A5 | 14770309, 14770310 Closed in the default model.
MAR05498 | glutamine [cytosol] + homoserine [extracellular] → glutamine [extracellular] + homoserine [cytosol] | several | - | SLC7A5 | 14770309, 14770310 Closed in the default model.
MAR05625 | glutamine [extracellular] + leucine [cytosol] + Na+ [extracellular] → glutamine [cytosol] + leucine [extracellular] + Na+ [cytosol] | several | - | SLC7A6 or SLC7A5 | 14770309, 14770310 Closed in the default model.
MAR05496 | glutamine [cytosol] + valine [extracellular] → glutamine [extracellular] + valine [cytosol] | several | - | SLC7A5 | 14770309, 14770310 Closed in the default model.
MAR05626 | glutamine [extracellular] + Na+ [extracellular] + proline [cytosol] → glutamine [cytosol] + Na+ [cytosol] + proline [extracellular] | several | - | SLC7A6 or SLC7A5 | 14770309, 14770310 Closed in the default model.
MAR05499 | glutamine [cytosol] + isoleucine [extracellular] → glutamine [extracellular] + isoleucine [cytosol] | several | - | SLC7A5 | 14770309, 14770310 Closed in the default model.
MAR05628 | glutamine [extracellular] + Na+ [extracellular] + valine [cytosol] → glutamine [cytosol] + Na+ [cytosol] + valine [extracellular] | several | - | SLC7A6 or SLC7A5 | 14770309, 14770310 Closed in the default model.
MAR05634 | glutamine [cytosol] + Na+ [extracellular] + serine [extracellular] → glutamine [extracellular] + Na+ [cytosol] + serine [cytosol] | several | - | SLC7A6 or SLC1A5 | 14770309, 14770310 Closed in the default model.
MAR05629 | glutamine [extracellular] + Na+ [extracellular] + threonine [cytosol] → glutamine [cytosol] + Na+ [cytosol] + threonine [extracellular] | several | - | SLC7A6 or SLC1A5 | 14770309, 14770310 Closed in the default model.
MAR05649 | glutamine [cytosol] + methionine [extracellular] + Na+ [extracellular] → glutamine [extracellular] + methionine [cytosol] + Na+ [cytosol] | several | - | SLC7A6 or SLC7A5 | 14770309, 14770310 Closed in the default model.
MAR05630 | glutamine [extracellular] + homoserine [cytosol] + Na+ [extracellular] → glutamine [cytosol] + homoserine [extracellular] + Na+ [cytosol] | several | - | SLC7A6 or SLC7A5 | 14770309, 14770310 Closed in the default model.
MAR05664 | glutamine [cytosol] + Na+ [extracellular] + tryptophan [extracellular] → glutamine [extracellular] + Na+ [cytosol] + tryptophan [cytosol] | several | - | SLC7A6 or SLC7A5 | 14770309, 14770310 Closed in the default model.
MAR05631 | glutamine [extracellular] + isoleucine [cytosol] + Na+ [extracellular] → glutamine [cytosol] + isoleucine [extracellular] + Na+ [cytosol] | several | - | SLC7A6 or SLC7A5 | 14770309, 14770310 Closed in the default model.
MAR05679 | glutamine [cytosol] + Na+ [extracellular] + phenylalanine [extracellular] → glutamine [extracellular] + Na+ [cytosol] + phenylalanine [cytosol] | several | - | SLC7A6 | 14770309, 14770310 Closed in the default model.
MAR05837 | glutamine [extracellular] + lysine [cytosol] + Na+ [extracellular] → glutamine [cytosol] + lysine [extracellular] + Na+ [cytosol] | several | - | SLC7A6 | 14770309, 14770310 Closed in the default model.
MAR05694 | glutamine [cytosol] + Na+ [extracellular] + tyrosine [extracellular] → glutamine [extracellular] + Na+ [cytosol] + tyrosine [cytosol] | several | - | SLC7A6 | 14770309, 14770310 Closed in the default model.
MAR05839 | glutamine [extracellular] + Na+ [extracellular] + ornithine [cytosol] → glutamine [cytosol] + Na+ [cytosol] + ornithine [extracellular] | several | - | SLC7A6 | 14770309, 14770310 Closed in the default model.
MAR05724 | glutamine [cytosol] + leucine [extracellular] + Na+ [extracellular] → glutamine [extracellular] + leucine [cytosol] + Na+ [cytosol] | several | - | SLC7A6 | 14770309, 14770310 Closed in the default model.
MAR05840 | glutamine [extracellular] + histidine [cytosol] + Na+ [extracellular] → glutamine [cytosol] + histidine [extracellular] + Na+ [cytosol] | several | - | SLC7A6 | 14770309, 14770310 Closed in the default model.
MAR05739 | glutamine [cytosol] + Na+ [extracellular] + proline [extracellular] → glutamine [extracellular] + Na+ [cytosol] + proline [cytosol] | several | - | SLC7A6 | 14770309, 14770310 Closed in the default model.
MAR05841 | citrulline [cytosol] + glutamine [extracellular] + Na+ [extracellular] → citrulline [extracellular] + glutamine [cytosol] + Na+ [cytosol] | several | - | SLC7A6 | 14770309, 14770310 Closed in the default model.
MAR04995 | citrulline [extracellular] + H+ [extracellular] + ornithine [cytosol] → citrulline [cytosol] + H+ [cytosol] + ornithine [extracellular] | several | - | - | 14770309, 14770310 Closed in the default model.
MAR04849 | citrulline [cytosol] → citrulline [extracellular] | several | - | SLC7A2 | 14770310, 11004451, 15465786, 16082501, 17466261, 7718542, 10049700, 10072483, 10391915, 10574970, 11311135, 11389679, 11557028, 11564694, 11742812, 11827462, 12117417, 12824232, 14574404, 7690540, 9751058, 9759917, 12883891, 16288981, 1904693, 4424190, 6432599, 9868191 Closed in the default model.
MAR05971 | citrulline [extracellular] + glycine [cytosol] → citrulline [cytosol] + glycine [extracellular] | several | - | SLC7A9 and SLC7A6 and SLC3A1 | 14770309, 14770310 Closed in the default model.
MAR05581 | citrulline [cytosol] + lysine [extracellular] → citrulline [extracellular] + lysine [cytosol] | several | - | SLC7A6 or SLC7A5 | 14770309, 14770310 Closed in the default model.
MAR05972 | alanine [cytosol] + citrulline [extracellular] → alanine [extracellular] + citrulline [cytosol] | several | - | SLC7A9 and SLC7A6 and SLC3A1 | 14770309, 14770310 Closed in the default model.
MAR05586 | citrulline [cytosol] + histidine [extracellular] → citrulline [extracellular] + histidine [cytosol] | several | - | SLC7A6 or SLC7A5 | 14770309, 14770310 Closed in the default model.
MAR05973 | citrulline [extracellular] + glutamine [cytosol] → citrulline [cytosol] + glutamine [extracellular] | several | - | SLC7A9 and SLC7A6 and SLC3A1 | 14770309, 14770310 Closed in the default model.
MAR05831 | citrulline [cytosol] + glycine [extracellular] + Na+ [extracellular] → citrulline [extracellular] + glycine [cytosol] + Na+ [cytosol] | several | - | SLC7A6 | 14770309, 14770310 Closed in the default model.
MAR05974 | citrulline [extracellular] + serine [cytosol] → citrulline [cytosol] + serine [extracellular] | several | - | SLC7A9 and SLC7A6 and SLC3A1 | 14770309, 14770310 Closed in the default model.
MAR05846 | citrulline [cytosol] + Na+ [extracellular] + serine [extracellular] → citrulline [extracellular] + Na+ [cytosol] + serine [cytosol] | several | - | SLC7A6 | 14770309, 14770310 Closed in the default model.
MAR05975 | citrulline [extracellular] + methionine [cytosol] → citrulline [cytosol] + methionine [extracellular] | several | - | SLC7A9 and SLC7A6 and SLC3A1 | 14770309, 14770310 Closed in the default model.
MAR05851 | citrulline [cytosol] + methionine [extracellular] + Na+ [extracellular] → citrulline [extracellular] + methionine [cytosol] + Na+ [cytosol] | several | - | SLC7A6 | 14770309, 14770310 Closed in the default model.
MAR05976 | citrulline [extracellular] + tryptophan [cytosol] → citrulline [cytosol] + tryptophan [extracellular] | several | - | SLC7A9 and SLC7A6 and SLC3A1 | 14770309, 14770310 Closed in the default model.
MAR05856 | citrulline [cytosol] + Na+ [extracellular] + tryptophan [extracellular] → citrulline [extracellular] + Na+ [cytosol] + tryptophan [cytosol] | several | - | SLC7A6 | 14770309, 14770310 Closed in the default model.
MAR05977 | citrulline [extracellular] + phenylalanine [cytosol] → citrulline [cytosol] + phenylalanine [extracellular] | several | - | SLC7A9 and SLC7A6 and SLC3A1 | 14770309, 14770310 Closed in the default model.
MAR05861 | citrulline [cytosol] + Na+ [extracellular] + phenylalanine [extracellular] → citrulline [extracellular] + Na+ [cytosol] + phenylalanine [cytosol] | several | - | SLC7A6 | 14770309, 14770310 Closed in the default model.
MAR05978 | citrulline [extracellular] + tyrosine [cytosol] → citrulline [cytosol] + tyrosine [extracellular] | several | - | SLC7A9 and SLC7A6 and SLC3A1 | 14770309, 14770310 Closed in the default model.
MAR05866 | citrulline [cytosol] + Na+ [extracellular] + tyrosine [extracellular] → citrulline [extracellular] + Na+ [cytosol] + tyrosine [cytosol] | several | - | SLC7A6 | 14770309, 14770310 Closed in the default model.
MAR05979 | citrulline [extracellular] + cysteine [cytosol] → citrulline [cytosol] + cysteine [extracellular] | several | - | SLC7A9 and SLC7A6 and SLC3A1 | 14770309, 14770310 Closed in the default model.
MAR05871 | citrulline [cytosol] + cysteine [extracellular] + Na+ [extracellular] → citrulline [extracellular] + cysteine [cytosol] + Na+ [cytosol] | several | - | SLC7A6 | 14770309, 14770310 Closed in the default model.
MAR05980 | citrulline [extracellular] + leucine [cytosol] → citrulline [cytosol] + leucine [extracellular] | several | - | SLC7A9 and SLC7A6 and SLC3A1 | 14770309, 14770310 Closed in the default model.
MAR05876 | citrulline [cytosol] + leucine [extracellular] + Na+ [extracellular] → citrulline [extracellular] + leucine [cytosol] + Na+ [cytosol] | several | - | SLC7A6 | 14770309, 14770310 Closed in the default model.
MAR05981 | citrulline [extracellular] + proline [cytosol] → citrulline [cytosol] + proline [extracellular] | several | - | SLC7A9 and SLC7A6 and SLC3A1 | 14770309, 14770310 Closed in the default model.
MAR05881 | citrulline [cytosol] + Na+ [extracellular] + proline [extracellular] → citrulline [extracellular] + Na+ [cytosol] + proline [cytosol] | several | - | SLC7A6 | 14770309, 14770310 Closed in the default model.
MAR05982 | asparagine [cytosol] + citrulline [extracellular] → asparagine [extracellular] + citrulline [cytosol] | several | - | SLC7A9 and SLC7A6 and SLC3A1 | 14770309, 14770310 Closed in the default model.
MAR05891 | citrulline [cytosol] + Na+ [extracellular] + valine [extracellular] → citrulline [extracellular] + Na+ [cytosol] + valine [cytosol] | several | - | SLC7A6 | 14770309, 14770310 Closed in the default model.
MAR05983 | citrulline [extracellular] + valine [cytosol] → citrulline [cytosol] + valine [extracellular] | several | - | SLC7A9 and SLC7A6 and SLC3A1 | 14770309, 14770310 Closed in the default model.
MAR05896 | citrulline [cytosol] + Na+ [extracellular] + threonine [extracellular] → citrulline [extracellular] + Na+ [cytosol] + threonine [cytosol] | several | - | SLC7A6 | 14770309, 14770310
MAR05984 | citrulline [extracellular] + threonine [cytosol] → citrulline [cytosol] + threonine [extracellular] | several | - | SLC7A9 and SLC7A6 and SLC3A1 | 14770309, 14770310 Closed in the default model.
MAR05901 | citrulline [cytosol] + homoserine [extracellular] + Na+ [extracellular] → citrulline [extracellular] + homoserine [cytosol] + Na+ [cytosol] | several | - | SLC7A6 | 14770309, 14770310 Closed in the default model.
MAR05985 | citrulline [extracellular] + homoserine [cytosol] → citrulline [cytosol] + homoserine [extracellular] | several | - | SLC7A9 and SLC7A6 and SLC3A1 | 14770309, 14770310 Closed in the default model.
MAR05906 | citrulline [cytosol] + isoleucine [extracellular] + Na+ [extracellular] → citrulline [extracellular] + isoleucine [cytosol] + Na+ [cytosol] | several | - | SLC7A6 | 14770309, 14770310 Closed in the default model.
MAR05986 | citrulline [extracellular] + isoleucine [cytosol] → citrulline [cytosol] + isoleucine [extracellular] | several | - | SLC7A9 and SLC7A6 and SLC3A1 | 14770309, 14770310 Closed in the default model.
MAR06305 | citrulline [cytosol] + H+ [cytosol] + lysine [mitochondria] → citrulline [mitochondria] + H+ [mitochondria] + lysine [cytosol] | several | - | SLC25A2 | 14598172 Closed in the default model.
MAR06306 | citrulline [mitochondria] + lysine [cytosol] + H+ [inner mitochondria] → citrulline [cytosol] + H+ [mitochondria] + lysine [mitochondria] | several | - | SLC25A2 | 14598172 Closed in the default model.
MAR06315 | citrulline [cytosol] + histidine [mitochondria] + H+ [inner mitochondria] → citrulline [mitochondria] + H+ [mitochondria] + histidine [cytosol] | several | - | SLC25A2 | 14598172 Closed in the default model.
MAR06316 | citrulline [mitochondria] + histidine [cytosol] + H+ [inner mitochondria] → citrulline [cytosol] + H+ [mitochondria] + histidine [mitochondria] | several | - | SLC25A2 | 14598172 Closed in the default model.
MAR06318 | citrulline [cytosol] + H+ [cytosol] + ornithine [mitochondria] → citrulline [mitochondria] + H+ [mitochondria] + ornithine [cytosol] | several | - | SLC25A15 or SLC25A2 | 14598172 Closed in the default model.
MAR06317 | citrulline [mitochondria] + ornithine [cytosol] + H+ [inner mitochondria] → citrulline [cytosol] + H+ [mitochondria] + ornithine [mitochondria] | several | - | SLC25A15 or SLC25A2 | 14598172 Closed in the default model.
Amino Acid-Polyamine-Organocation (Apc) Tcdb:2.A.3.8.15 | citrulline [cytosol] + ornithine [extracellular] → citrulline [extracellular] + ornithine [cytosol] | several | - | SLC7A9 | 14770309, 14770310 Closed in the default model.
MAR05829 | glycine [extracellular] + Na+ [extracellular] + ornithine [cytosol] → glycine [cytosol] + Na+ [cytosol] + ornithine [extracellular] | several | - | SLC7A6 | 14770309, 14770310 Closed in the default model.
MAR05462 | glycine [cytosol] + tryptophan [extracellular] → glycine [extracellular] + tryptophan [cytosol] | several | - | SLC7A5 | 14770309, 14770310 Closed in the default model.
MAR05589 | glycine [extracellular] + Na+ [extracellular] + serine [cytosol] → glycine [cytosol] + Na+ [cytosol] + serine [extracellular] | several | - | SLC7A6 or SLC7A5 | 14770309, 14770310 Closed in the default model.
MAR05463 | glycine [cytosol] + phenylalanine [extracellular] → glycine [extracellular] + phenylalanine [cytosol] | several | - | SLC7A5 | 14770309, 14770310 Closed in the default model.
MAR05590 | glycine [extracellular] + methionine [cytosol] + Na+ [extracellular] → glycine [cytosol] + methionine [extracellular] + Na+ [cytosol] | several | - | SLC7A6 or SLC7A5 | 14770309, 14770310 Closed in the default model.
MAR05464 | glycine [cytosol] + tyrosine [extracellular] → glycine [extracellular] + tyrosine [cytosol] | several | - | SLC7A5 | 14770309, 14770310 Closed in the default model.
MAR05591 | glycine [extracellular] + Na+ [extracellular] + tryptophan [cytosol] → glycine [cytosol] + Na+ [cytosol] + tryptophan [extracellular] | several | - | SLC7A6 or SLC7A5 | 14770309, 14770310 Closed in the default model.
MAR05467 | glycine [cytosol] + proline [extracellular] → glycine [extracellular] + proline [cytosol] | several | - | SLC7A5 | 14770309, 14770310 Closed in the default model.
MAR05592 | glycine [extracellular] + Na+ [extracellular] + phenylalanine [cytosol] → glycine [cytosol] + Na+ [cytosol] + phenylalanine [extracellular] | several | - | SLC7A6 or SLC7A5 | 14770309, 14770310 Closed in the default model.
MAR05469 | glycine [cytosol] + valine [extracellular] → glycine [extracellular] + valine [cytosol] | several | - | SLC7A5 | 14770309, 14770310 Closed in the default model.
MAR05593 | glycine [extracellular] + Na+ [extracellular] + tyrosine [cytosol] → glycine [cytosol] + Na+ [cytosol] + tyrosine [extracellular] | several | - | SLC7A6 or SLC7A5 | 14770309, 14770310 Closed in the default model.
MAR05472 | glycine [cytosol] + isoleucine [extracellular] → glycine [extracellular] + isoleucine [cytosol] | several | - | SLC7A5 | 14770309, 14770310 Closed in the default model.
MAR05594 | cysteine [cytosol] + glycine [extracellular] + Na+ [extracellular] → cysteine [extracellular] + glycine [cytosol] + Na+ [cytosol] | several | - | SLC7A6 or SLC7A5 | 14770309, 14770310 Closed in the default model.
MAR05718 | cysteine [extracellular] + Na+ [extracellular] + valine [cytosol] → cysteine [cytosol] + Na+ [cytosol] + valine [extracellular] | several | - | SLC7A6 | 14770309, 14770310 Closed in the default model.
MAR05639 | cysteine [cytosol] + Na+ [extracellular] + serine [extracellular] → cysteine [extracellular] + Na+ [cytosol] + serine [cytosol] | several | - | SLC7A6 or SLC1A5 or SLC1A4 | 14770309, 14770310 Closed in the default model.
MAR05719 | cysteine [extracellular] + Na+ [extracellular] + threonine [cytosol] → cysteine [cytosol] + Na+ [cytosol] + threonine [extracellular] | several | - | SLC7A6 or SLC1A5 or SLC1A4 or SLC7A11 | 14770309, 14770310 Closed in the default model.
MAR05654 | cysteine [cytosol] + methionine [extracellular] + Na+ [extracellular] → cysteine [extracellular] + methionine [cytosol] + Na+ [cytosol] | several | - | SLC7A6 or SLC7A5 | 14770309, 14770310 Closed in the default model.
MAR05720 | cysteine [extracellular] + homoserine [cytosol] + Na+ [extracellular] → cysteine [cytosol] + homoserine [extracellular] + Na+ [cytosol] | several | - | SLC7A6 | 14770309, 14770310 Closed in the default model.
MAR05669 | cysteine [cytosol] + Na+ [extracellular] + tryptophan [extracellular] → cysteine [extracellular] + Na+ [cytosol] + tryptophan [cytosol] | several | - | SLC7A6 or SLC7A5 | 14770309, 14770310 Closed in the default model.
MAR05721 | cysteine [extracellular] + isoleucine [cytosol] + Na+ [extracellular] → cysteine [cytosol] + isoleucine [extracellular] + Na+ [cytosol] | several | - | SLC7A6 | 14770309, 14770310 Closed in the default model.
MAR05684 | cysteine [cytosol] + Na+ [extracellular] + phenylalanine [extracellular] → cysteine [extracellular] + Na+ [cytosol] + phenylalanine [cytosol] | several | - | SLC7A6 | 14770309, 14770310 Closed in the default model.
MAR05867 | cysteine [extracellular] + lysine [cytosol] + Na+ [extracellular] → cysteine [cytosol] + lysine [extracellular] + Na+ [cytosol] | several | - | SLC7A6 | 14770309, 14770310 Closed in the default model.
MAR05699 | cysteine [cytosol] + Na+ [extracellular] + tyrosine [extracellular] → cysteine [extracellular] + Na+ [cytosol] + tyrosine [cytosol] | several | - | SLC7A6 | 14770309, 14770310 Closed in the default model.
MAR05869 | cysteine [extracellular] + Na+ [extracellular] + ornithine [cytosol] → cysteine [cytosol] + Na+ [cytosol] + ornithine [extracellular] | several | - | SLC7A6 | 14770309, 14770310 Closed in the default model.
MAR05730 | cysteine [cytosol] + leucine [extracellular] + Na+ [extracellular] → cysteine [extracellular] + leucine [cytosol] + Na+ [cytosol] | several | - | SLC7A6 | 14770309, 14770310 Closed in the default model.
MAR05870 | cysteine [extracellular] + histidine [cytosol] + Na+ [extracellular] → cysteine [cytosol] + histidine [extracellular] + Na+ [cytosol] | several | - | SLC7A6 | 14770309, 14770310 Closed in the default model.
MAR05745 | cysteine [cytosol] + Na+ [extracellular] + proline [extracellular] → cysteine [extracellular] + Na+ [cytosol] + proline [cytosol] | several | - | SLC7A6 | 14770309, 14770310 Closed in the default model.
MAR06377 | cysteine [extracellular] + Na+ [extracellular] → cysteine [cytosol] + Na+ [cytosol] | several | - | SLC6A15 or SLC1A5 or SLC1A4 or SLC38A4 or SLC6A19 or SLC6A14 | 12845534, 10823827, 11452978, 15632147 Closed in the default model.
MAR05775 | cysteine [cytosol] + Na+ [extracellular] + valine [extracellular] → cysteine [extracellular] + Na+ [cytosol] + valine [cytosol] | several | - | SLC7A6 | 14770309, 14770310 Closed in the default model.
MAR09599 | chloride [extracellular] + cysteine [extracellular] + 2 Na+ [extracellular] → chloride [cytosol] + cysteine [cytosol] + 2 Na+ [cytosol] | several | - | SLC6A9 or SLC6A14 | - Closed in the default model.
MAR05790 | cysteine [cytosol] + Na+ [extracellular] + threonine [extracellular] → cysteine [extracellular] + Na+ [cytosol] + threonine [cytosol] | several | - | SLC7A6 or SLC1A5 or SLC1A4 | 14770309, 14770310 Closed in the default model.
Transport of L-Cysteine with Symport of Sodium And Antiport of Proton by Snat5 Transporter | cysteine [extracellular] + H+ [cytosol] + Na+ [extracellular] → cysteine [cytosol] + H+ [extracellular] + Na+ [cytosol] | several | - | SLC38A5 | 12845534, 4652039, 18195088 Closed in the default model.
MAR05805 | cysteine [cytosol] + homoserine [extracellular] + Na+ [extracellular] → cysteine [extracellular] + homoserine [cytosol] + Na+ [cytosol] | several | - | SLC7A6 | 14770309, 14770310 Closed in the default model.